Cardiolipin Biosynthesis CL(i-14:0/i-20:0/23:0/23:0) (SMP0480013)

Organism: Homo sapiens
Category: Metabolite Pathway / Metabolic

Summary:
Cardiolipin (CL) is an important component of the inner mitochondrial membrane where it constitutes about 20% of the total lipid composition. It is essential for the optimal function of numerous enzymes that are involved in mitochondrial energy metabolism (Wikipedia). Cardiolipin biosynthesis occurs mainly in the mitochondria, but there also exists an alternative synthesis route for CDP-diacylglycerol that takes place in the endoplasmic reticulum. This second route may supplement this pathway. All membrane-localized enzymes are coloured dark green in the image. First, dihydroxyacetone phosphate (or glycerone phosphate) from glycolysis is used by the cytosolic enzyme glycerol-3-phosphate dehydrogenase [NAD(+)] to synthesize sn-glycerol 3-phosphate. Second, the mitochondrial outer membrane enzyme glycerol-3-phosphate acyltransferase esterifies an acyl-group to the sn-1 position of sn-glycerol 3-phosphate to form 1-acyl-sn-glycerol 3-phosphate (lysophosphatidic acid or LPA). Third, the enzyme 1-acyl-sn-glycerol-3-phosphate acyltransferase converts LPA into phosphatidic acid (PA or 1,2-diacyl-sn-glycerol 3-phosphate) by esterifying an acyl-group to the sn-2 position of the glycerol backbone. PA is then transferred to the inner mitochondrial membrane to continue cardiolipin synthesis. Fourth, magnesium-dependent phosphatidate cytidylyltransferase catalyzes the conversion of PA into CDP-diacylglycerol. Fifth, CDP-diacylglycerol--glycerol-3-phosphate 3-phosphatidyltransferase synthesizes phosphatidylglycerophosphate (PGP). Sixth, phosphatidylglycerophosphatase and protein-tyrosine phosphatase dephosphorylates PGP to form phosphatidylglycerol (PG). Last, cardiolipin synthase catalyzes the synthesis of cardiolipin by transferring a phosphatidyl group from a second CDP-diacylglycerol to PG. It requires a divalent metal cation cofactor.

Reactions among these elements:
1. Dihydroxyacetone phosphate + NADH => Glycerol 3-phosphate + NAD; enzyme: Glycerol-3-phosphate dehydrogenase [NAD(+)], cytoplasmic (GPD1)
2. Isotetradecanoyl-CoA + Glycerol 3-phosphate => Coenzyme A + LysoPA(i-14:0/0:0); enzyme: Glycerol-3-phosphate acyltransferase (GPAM)

Proteins:
Glycerol-3-phosphate dehydrogenase [NAD(+)], cytoplasmic (GPD1, P21695); 1-Acyl-sn-glycerol-3-phosphate acyltransferase epsilon (AGPAT5, Q9NUQ2); Phosphatidate cytidylyltransferase 2 (CDS2, O95674); CDP-diacylglycerol--glycerol-3-phosphate 3-phosphatidyltransferase, mitochondrial (PGS1, Q32NB8); Phosphatidylglycerophosphatase and protein-tyrosine phosphatase 1 (PTPMT1, Q8WUK0); Cardiolipin synthase (CRLS1, Q9UJA2); Glycerol-3-phosphate acyltransferase

Genes in the diagram:
GPAM

Metabolites:
CDP-DG(i-14:0/i-20:0); Coenzyme A; Cytidine monophosphate; Cytidine triphosphate; Dihydroxyacetone phosphate; Glycerol 3-phosphate; Hydrogen Ion; Isoeicosanoyl-CoA; Isotetradecanoyl-CoA; LysoPA(i-14:0/0:0); NAD; NADH; PG(16:0/16:0); Phosphate; Pyrophosphate; Water

References:
PMID 16678169, PMID 21173190, PMID 22409430, PMID 24549054, PMID 7772607, PMID 14702039, PMID 17974005